Vitamin B6 metabolism in Gardnerella vaginalis JCP7275
Subsystem of 1261057.4 (emmamglass/Gardnerella_Pangenome), a genome-scale metabolic model of Gardnerella vaginalis JCP7275. It holds 4 reactions and 4 genes.
The model file names no subsystems; reactions are grouped by the subsystem or pathway that their identifiers have in BiGG, VMH, KEGG or MetaCyc, so a group may be only a fragment of its pathway.
The model names genes by KEGG entries, such as gvg:HMPREF0421_20336. These are probably homologs, not this organism's own genes.

reaction | equation | compartment | EC | gene rule | PMID
PYRIDOXINE-4-DEHYDROGENASE-RXN | Pyridoxol + NADP ⇌ Pyridoxal + NADPH + H+ | cytosol | 1.1.1.65 | gvg:HMPREF0421_20336 | -
ATP:pyridoxal 5'-phosphotransferase | ATP + Pyridoxal ⇌ ADP + Pyridoxal phosphate + H+ | cytosol | 2.7.1.35 | - | -
R07456 | Pyridoxal phosphate + L-Glutamate → D-Ribulose5-phosphate + L-Glutamine + Glyceraldehyde3-phosphate | cytosol | - | gvh:HMPREF9231_0651 or gvg:HMPREF0421_20919 | -
O-Phospho-4-hydroxy-L-threonine phospho-lyase (adding water) | 4-(Phosphonooxy)-threonine + H2O → 4-Hydroxy-L-threonine + Phosphate | cytosol | 4.2.3.1 | gvh:HMPREF9231_0704 | -